M_xanthus_V5_efflux_P_E_coli_1-3 (BondonMickael/M_xanthus-E_coli-Predation): Glycolysis / Gluconeogenesis
Organism: an organism or community that the file does not name
21 reactions and 40 genes.
The model file names no subsystems; reactions are grouped by the subsystem or pathway that their identifiers have in BiGG, VMH, KEGG or MetaCyc, so a group may be only a fragment of its pathway.

1. 2-(alpha-Hydroxyethyl)thiamine diphosphate:lipoamide (rxn02342_c), EC 1.2.4.1
   2-Hydroxyethyl-ThPP + Lipoamide <-> S-Acetyldihydrolipoamide + TPP  (cytosol)
   Genes: MXAN_2666 and MXAN_2667

2. acetyl-CoA:enzyme N6-(dihydrolipoyl)lysine S-acetyltransferase (rxn01871_c), EC 2.3.1.12
   Acetyl-CoA + Dihydrolipoamide <-> S-Acetyldihydrolipoamide + CoA  (cytosol)
   Genes: MXAN_1924 and MXAN_2668

3. pyruvate:thiamin diphosphate acetaldehydetransferase (decarboxylating) [c] (rxn00011_c), EC 2.2.1.6, 1.2.4.1, 4.1.1.1
   2-Hydroxyethyl-ThPP + CO2 <-> H+ + Pyruvate + TPP  (cytosol)
   Genes: MXAN_2666 and MXAN_2667

4. ATP:pyruvate 2-O-phosphotransferase [c] (rxn00148_c), EC 2.7.1.40
   ATP + Pyruvate <-> ADP + H+ + Phosphoenolpyruvate  (cytosol)
   Genes: MXAN_3514 and MXAN_6299

5. 2-phospho-D-glycerate hydro-lyase (phosphoenolpyruvate-forming) [c] (rxn00459_c), EC 4.2.1.11
   2-Phospho-D-glycerate <-> H2O + Phosphoenolpyruvate  (cytosol)
   Genes: MXAN_4451

6. D-Glyceraldehyde-3-phosphate:NAD+ oxidoreductase(phosphorylating) (rxn00781_c), EC 1.2.1.12, 1.2.1.59
   Glyceraldehyde3-phosphate + NAD + Phosphate <-> 1,3-Bisphospho-D-glycerate + H+ + NADH  (cytosol)
   Genes: MXAN_2815

7. ATP:3-phospho-D-glycerate 1-phosphotransferase (rxn01100_c), EC 2.7.2.3
   3-Phosphoglycerate + ATP <-> 1,3-Bisphospho-D-glycerate + ADP  (cytosol)
   Genes: MXAN_2816

8. 3-Phospho-D-glyceroyl phosphate phosphohydrolase (rxn01103_c), EC 3.6.1.7
   1,3-Bisphospho-D-glycerate + H2O -> 3-Phosphoglycerate + H+ + Phosphate  (cytosol)
   Genes: MXAN_5638

9. 2-Phospho-D-glycerate 2,3-phosphomutase (rxn01106_c), EC 5.4.2.1, 5.4.2.11, 5.4.2.12
   2-Phospho-D-glycerate <-> 3-Phosphoglycerate  (cytosol)
   Genes: MXAN_5529 or MXAN_5529 or MXAN_1236

10. GTP:oxaloacetate carboxy-lyase (adding GTP;phosphoenolpyruvate-forming) [c] (rxn00305_c), EC 4.1.1.32
   GTP + Oxaloacetate -> CO2 + GDP + Phosphoenolpyruvate  (cytosol)
   Genes: MXAN_1264

11. D-glyceraldehyde-3-phosphate aldose-ketose-isomerase [c] (rxn00747_c), EC 5.3.1.1
   Glyceraldehyde3-phosphate <-> Glycerone-phosphate  (cytosol)
   Genes: MXAN_2817

12. glycogen synthase (ADPGlc) (rxn08615_c), EC 2.4.1.21
   ADPglucose + glycogen(n-1) -> ADP + Glycogen + H+  (cytosol)
   Genes: MXAN_1296

13. Ethanol:NAD+ oxidoreductase (rxn00543_c), EC 1.1.1.1, 1.1.1.71
   Ethanol + NAD <-> Acetaldehyde + H+ + NADH  (cytosol)
   Genes: MXAN_0456 and MXAN_7323 and MXAN_5629 and MXAN_2314 and MXAN_6791 and MXAN_2282 and MXAN_4266 and MXAN_2881

14. Acetaldehyde:NAD+ oxidoreductase (rxn00506_c), EC 1.2.1.3, 1.2.1.5
   Acetaldehyde + H2O + NAD -> Acetate + 2 H+ + NADH  (cytosol)
   Genes: MXAN_0625 and MXAN_6986 and MXAN_2841 and MXAN_7391 and MXAN_5040 and MXAN_0626 and MXAN_2844

15. Acetate:CoA ligase (ADP-forming) (rxn00172_c), EC 6.2.1.13
   Acetate + ATP + CoA <-> Acetyl-CoA + ADP + Phosphate  (cytosol)
   Genes: MXAN_4576

16. Acetate:CoA ligase (AMP-forming) (rxn00175_c), EC 6.2.1.1
   Acetate + ATP + CoA -> Acetyl-CoA + AMP + PPi  (cytosol)
   Genes: MXAN_5856 and MXAN_0949 and MXAN_2570

17. alpha-D-Glucose 1-phosphate 1,6-phosphomutase (rxn00704_c), EC 5.4.2.2, 5.4.2.5
   Glucose-1-phosphate <-> D-glucose-6-phosphate  (cytosol)
   Genes: MXAN_6499 and MXAN_4888

18. D-glucose-6-phosphate aldose-ketose-isomerase [c] (rxn00558_c), EC 5.3.1.9
   D-glucose-6-phosphate <-> D-fructose-6-phosphate  (cytosol)
   Genes: MXAN_6908

19. D-glucose 1-epimerase [c] (rxn01171_c), EC 5.1.3.3
   D-Glucose <-> beta-D-Glucose  (cytosol)
   Genes: MXAN_5892

20. ATP:alpha-D-glucose 6-phosphotransferase (rxn15249_c), EC 2.7.1.2, 2.7.1.1
   alpha-D-Glucose + ATP <-> ADP + alpha-D-Glucose 6-phosphate + H+  (cytosol)
   Genes: MXAN_6497 and MXAN_1039

21. phosphoglucose mutase [c] (rxn20583_c), EC 5.4.2.2
   Glucose-1-phosphate <-> alpha-D-Glucose 6-phosphate  (cytosol)
   Genes: MXAN_6499 and MXAN_4888